Oxidative Phosphorylation in an organism or community that the file does not name
Subsystem of SRR9275549.asm1 (Gibbons-Lab/2021_microbiome_course_data), a genome-scale metabolic model of an organism or community that the file does not name. It holds 25 reactions and 32 genes.
The model file names no subsystems; reactions are grouped by the subsystem or pathway that their identifiers have in BiGG, VMH, KEGG or MetaCyc, so a group may be only a fragment of its pathway.

- ADP [cytosol] + 4 H+ [periplasm] + Phosphate [cytosol] <-> ATP [cytosol] + H2O [cytosol] + 3 H+ [cytosol]. ATP synthase (four protons for one ATP) (periplasm) (EC 3.6.3.14), encoded by k141_38_47 or (k141_38_40 and k141_38_47 and k141_38_48) or (k141_38_40 and k141_38_43 and k141_38_47 and k141_38_48). MetaNetX MNXR96136.
- ATP [cytosol] + Calcium [extracellular space] + H2O [cytosol] -> ADP [cytosol] + Calcium [cytosol] + H+ [cytosol] + Phosphate [cytosol]. Calcium transport via ABC system (EC 3.6.3.8), encoded by k141_58_120. Rhea 18105, 18106; MetaNetX MNXR96434.
- 2 H+ [cytosol] + 0.5 O2 [cytosol] + Ubiquinol-8 [cytosol] -> H2O [cytosol] + 2 H+ [extracellular space] + Ubiquinone-8 [cytosol]. Cytochrome oxidase bd (ubiquinol-8: 2 protons), encoded by k141_140_36 or k141_87_69. MetaNetX MNXR97031.
- 2 H+ [cytosol] + 0.5 O2 [cytosol] + Ubiquinol-8 [cytosol] -> H2O [cytosol] + 2 H+ [periplasm] + Ubiquinone-8 [cytosol]. Cytochrome oxidase bd (ubiquinol-8: 2 protons) (periplasm), encoded by k141_87_69. MetaNetX MNXR97031.
- Hydrogen [cytosol] + 2 H+ [cytosol] + Ubiquinone-8 [cytosol] -> 2 H+ [periplasm] + Ubiquinol-8 [cytosol]. Hydrogenase (ubiquinone-8: 2 protons) (periplasm), encoded by k141_48_239. Rhea 29059, 29060; MetaNetX MNXR100753.
- L-Lactate + Ubiquinone-8 -> Pyruvate + Ubiquinol-8 in the cytosol. L-Lactate dehydrogenase (ubiquinone) (EC 1.1.2.3), encoded by k141_87_81. MetaNetX MNXR101273.
- 4 H+ [cytosol] + NADH [cytosol] + Ubiquinone-8 [cytosol] -> 3 H+ [periplasm] + NAD+ [cytosol] + Ubiquinol-8 [cytosol]. NADH dehydrogenase (ubiquinone-8 & 3 protons) (periplasm) (EC 1.6.5.3), encoded by (k141_48_238 and k141_48_239 and k141_48_240 and k141_48_241 and k141_48_242 and k141_48_244 and k141_48_245 and k141_48_247) or (k141_48_238 and k141_48_239 and k141_48_240 and k141_48_241 and k141_48_243 and k141_48_244 and k141_48_245 and k141_48_247) or (k141_48_238 and k141_48_239 and k141_48_240 and k141_48_241 and k141_48_242 and k141_48_243 and k141_48_244 and k141_48_245 and k141_48_247). MetaNetX MNXR101864.
- 2-Demethylmenaquinone 8 [cytosol] + 4 H+ [cytosol] + NADH [cytosol] -> 2-Demethylmenaquinol 8 [cytosol] + 3 H+ [periplasm] + NAD+ [cytosol]. NADH dehydrogenase (demethylmenaquinone-8 & 3 protons) (periplasm) (EC 1.6.5.3), encoded by (k141_48_238 and k141_48_239 and k141_48_240 and k141_48_241 and k141_48_243 and k141_48_244 and k141_48_245 and k141_48_247) or (k141_48_238 and k141_48_239 and k141_48_240 and k141_48_241 and k141_48_242 and k141_48_243 and k141_48_244 and k141_48_245 and k141_48_247). MetaNetX MNXR101866.
- H+ + NADH + Ubiquinone-8 -> NAD+ + Ubiquinol-8 in the cytosol. NADH dehydrogenase (ubiquinone-8 ), encoded by k141_48_247 or k141_81_23 or (k141_48_239 and k141_48_240 and k141_48_241 and k141_48_242 and k141_48_243 and k141_48_244 and k141_48_245 and k141_48_247). Rhea 29107, 29108; MetaNetX MNXR101872.
- 2-Demethylmenaquinone 8 + H+ + NADH -> 2-Demethylmenaquinol 8 + NAD+ in the cytosol. NADH dehydrogenase (demethylmenaquinone-8 & 0 protons), encoded by (k141_48_238 and k141_48_239 and k141_48_240 and k141_48_241 and k141_48_245 and k141_48_246) or (k141_48_239 and k141_48_240 and k141_48_241 and k141_48_242 and k141_48_243 and k141_48_244 and k141_48_245 and k141_48_247). Rhea 30507, 30508; MetaNetX MNXR101876.
- H+ + NADPH + Ubiquinone-8 -> NADP+ + Ubiquinol-8 in the cytosol. NADPH Quinone Reductase (Ubiquinone-8), encoded by k141_81_23. Rhea 29111, 29112; MetaNetX MNXR101891.
- NAD+ + NADPH -> NADH + NADP+ in the cytosol. NAD transhydrogenase (EC 1.6.1.1, 1.6.1.2, 1.6.1.3), encoded by k141_89_34. Rhea 11692, 11693; KEGG R00112; MetaNetX MNXR101898.
- 5 H+ + 3 NADH + Nitrite -> 2 H2O + 3 NAD+ + Ammonium in the cytosol. Nitrite Reductase (NADH) (EC 1.7.1.15, 1.7.1.4), encoded by k141_88_164. Rhea 24628, 24629; KEGG R00787; MetaNetX MNXR102062.
- ATP + Phosphate -> ADP + Diphosphate in the cytosol. Polyphosphate kinase, encoded by k141_119_49 or k141_38_37.
- ATP + Diphosphate -> ADP + Inorganic triphosphate in the cytosol. Polyphosphate kinase, encoded by k141_119_49 or k141_38_37.
- 2 O2 + Ubiquinol-8 -> 2 H+ + 2 Superoxide anion + Ubiquinone-8 in the cytosol. Quinol monooxygenase (Ubiquinol-8), no gene assigned. Rhea 29175, 29176; MetaNetX MNXR103392.
- FADH2 + Ubiquinone-8 -> FAD + Ubiquinol-8 in the cytosol. Succinate dehyrdogenase, encoded by k141_119_19. MetaNetX MNXR104630.
- Ubiquinone-8 + Succinate -> Fumarate + Ubiquinol-8 in the cytosol. Succinate dehydrogenase (irreversible), encoded by k141_58_58. Rhea 29187, 29188; MetaNetX MNXR99641.
- 2 H+ [periplasm] + NADH [cytosol] + NADP+ [cytosol] -> 2 H+ [cytosol] + NAD+ [cytosol] + NADPH [cytosol]. NAD(P) transhydrogenase (periplasm) (EC 1.6.1.1), encoded by k141_89_34. MetaNetX MNXR104805.
- H+ + NADPH + Oxidized thioredoxin -> NADP+ + Reduced thioredoxin in the cytosol. Thioredoxin reductase (NADPH) (EC 1.6.4.5, 1.8.1.9), encoded by k141_102_8 or k141_148_64 or k141_48_118 or k141_88_29 or (k141_102_8 and k141_48_118) or (k141_102_8 and k141_64_88) or (k141_102_8 and k141_88_29). KEGG R02016; MetaNetX MNXR104766.
- 2 H+ [cytosol] + Menaquinol 8 [cytosol] + 0.5 O2 [cytosol] -> H2O [cytosol] + 2 H+ [periplasm] + Menaquinone 8 [cytosol]. Cytochrome oxidase bd (menaquinol-8: 2 protons) (periplasm), encoded by k141_87_69 or (k141_140_36 and k141_22_11 and k141_87_69). MetaNetX MNXR97032.
- L-Lactate + Menaquinone 8 -> Menaquinol 8 + Pyruvate in the cytosol. L-Lactate dehydrogenase (menaquinone) (EC 1.1.2.3), encoded by k141_87_81. MetaNetX MNXR101275.
- H+ + Menaquinone 8 + NADH -> Menaquinol 8 + NAD+ in the cytosol. NADH dehydrogenase (menaquinone-8 & 0 protons), encoded by (k141_48_238 and k141_48_239 and k141_48_240 and k141_48_241 and k141_48_245 and k141_48_246) or (k141_48_239 and k141_48_240 and k141_48_241 and k141_48_242 and k141_48_243 and k141_48_244 and k141_48_245 and k141_48_247). Rhea 29243, 29244; MetaNetX MNXR101863.
- 4 H+ [cytosol] + Menaquinone 8 [cytosol] + NADH [cytosol] -> 3 H+ [periplasm] + Menaquinol 8 [cytosol] + NAD+ [cytosol]. NADH dehydrogenase (menaquinone-8 & 3 protons) (periplasm) (EC 1.6.5.3), encoded by (k141_48_238 and k141_48_239 and k141_48_240 and k141_48_241 and k141_48_243 and k141_48_244 and k141_48_245 and k141_48_247) or (k141_48_238 and k141_48_239 and k141_48_240 and k141_48_241 and k141_48_242 and k141_48_243 and k141_48_244 and k141_48_245 and k141_48_247). MetaNetX MNXR101865.
- H+ + Menaquinone 8 + NADPH -> Menaquinol 8 + NADP+ in the cytosol. NADPH Quinone Reductase (Menaquinone-8), encoded by k141_168_35. Rhea 29115, 29116; MetaNetX MNXR101892.